A KEGG organism pathway
Organism: Burkholderia pseudomallei MSHR511 (Prokaryotes > Bacteria > Betaproteobacteria > Burkholderia)
Derived from the reference map by orthology, which does not show that the pathway is active here.

[Interactions and regulation (reference wiring, genes placed by orthology)]
  Magnesium sulfate is linked to BBQ_3620 [evgS] (relation type not given).
  Nicotinate is linked to BBQ_3620 [evgS] (relation type not given).
  fimA group (fimA, BBQ_1504 [fimA], BBQ_1507 [fimA], BBQ_1660 [fimA], BBQ_3646 [fimA], BBQ_3649 [fimA]) is linked to Heparin (relation type not given).
  BBQ_2390 [fhaB]/BBQ_4070 [fhaB]/BBQ_4413 [fhaB] is linked to Glycolipid (relation type not given).

[Genes]
  BBQ_1504: fimbrial family protein [K07345]
  BBQ_1507: fimbrial family protein [K07345]
  BBQ_1660: fimbrial family protein [K07345]
  fimA (BBQ_1663): type-1 fimbrial protein, A chain [K07345]
  BBQ_3646: fimbrial family protein [K07345]
  BBQ_3649: fimbrial family protein [K07345]
  BBQ_1506: papC N-terminal domain protein [K07347]
  BBQ_1662: papC N-terminal domain protein [K07347]
  BBQ_1897: type VII secretion system (T7SS), usher family protein [K07347]
  BBQ_2439: type VII secretion system (T7SS), usher family protein [K07347]
  BBQ_3647: papC N-terminal domain protein [K07347]
  BBQ_3620: hpt domain protein [K07679; EC 2.7.13.3]
  BBQ_198: outer membrane efflux family protein [K12340]
  BBQ_4871: outer membrane efflux family protein [K12340]
  BBQ_2390: filamentous hemagglutinin family N-terminal domain protein [K15125]
  BBQ_4070: filamentous hemagglutinin family N-terminal domain protein [K15125]
  BBQ_4413: filamentous hemagglutinin family N-terminal domain protein [K15125]

This pathway is Pertussis - Burkholderia pseudomallei MSHR511.
KEGG pathway bpsm05133
Class: Human Diseases > Infectious disease: bacterial
